One subsystem of Lactobacillus ingluviei DSM 15946 (Tjmoutinho/Lactobacillus), a genome-scale metabolic model of Limosilactobacillus ingluviei DSM 15946: 54 reactions and 40 genes.
The model file names no subsystems; reactions are grouped by the subsystem or pathway that their identifiers have in BiGG, VMH, KEGG or MetaCyc, so a group may be only a fragment of its pathway.

reaction | equation | compartment | EC | gene rule | PMID
ATP phosphohydrolase (protein-secreting) | H2O + ATP → ADP + Phosphate + H+ | cytosol | 3.6.1.15, 3.6.1.3, 3.6.1.5 | 1423760_._3_._peg_._280 or 1423760_._3_._peg_._325 | -
guanosine-3',5'-bis(diphosphate) 3'-diphosphohydrolase | H2O + Guanosine 3',5'-bis(diphosphate) → PPi + GDP | cytosol | 3.1.7.2 | 1423760_._3_._peg_._1904 | -
ATP:AMP phosphotransferase | ATP + AMP + H+ ⇌ 2 ADP | cytosol | 2.7.4.3 | 1423760_._3_._peg_._183 | -
2'-Deoxyguanosine 5'-triphosphate:oxydized-thioredoxin 2'-oxidoreductase | GTP + trdrd → H2O + dGTP + trdox | cytosol | 1.17.4.2 | 1423760_._3_._peg_._1528 | -
5-phosphoribosylamine:diphosphate phospho-alpha-D-ribosyltransferase (glutamate-amidating) | H2O + L-Glutamine + PRPP → PPi + L-Glutamate + H+ + 5-Phosphoribosylamine | cytosol | 2.4.2.14 | 1423760_._3_._peg_._1347 | -
5-Phospho-D-ribosylamine:glycine ligase (ADP-forming) | ATP + Glycine + 5-Phosphoribosylamine → ADP + Phosphate + H+ + GAR | cytosol | 6.3.4.13 | 1423760_._3_._peg_._1351 | -
10-Formyltetrahydrofolate:5'-phosphoribosylglycinamide formyltransferase | 10-Formyltetrahydrofolate + GAR ⇌ H+ + Tetrahydrofolate + N-Formyl-GAR | cytosol | 2.1.2.2 | 1423760_._3_._peg_._1349 or 1423760_._3_._peg_._1349 | -
10-Formyltetrahydrofolate:5'-phosphoribosyl-5-amino-4-imidazolecarboxamide formyltransferase | 10-Formyltetrahydrofolate + AICAR ⇌ Tetrahydrofolate + FAICAR | cytosol | 2.1.2.3 | 1423760_._3_._peg_._1350 and 1423760_._3_._peg_._1350 | -
IMP 1,2-hydrolase (decyclizing) | H2O + IMP ⇌ FAICAR | cytosol | 2.1.2.3, 3.5.4.10 | 1423760_._3_._peg_._1350 and 1423760_._3_._peg_._1350 | -
5'-Phosphoribosylformylglycinamide:L-glutamine amido-ligase (ADP-forming) | H2O + ATP + L-Glutamine + N-Formyl-GAR → ADP + Phosphate + L-Glutamate + H+ + 5'-Phosphoribosylformylglycinamidine | cytosol | 6.3.5.3 | 1423760_._3_._peg_._1344 and 1423760_._3_._peg_._1345 and 1423760_._3_._peg_._1346 | -
2-(Formamido)-N1-(5-phosphoribosyl)acetamidine cyclo-ligase (ADP-forming) | ATP + 5'-Phosphoribosylformylglycinamidine ⇌ ADP + Phosphate + H+ + AIR | cytosol | 6.3.3.1 | 1423760_._3_._peg_._1348 or 1423760_._3_._peg_._1348 | -
Adenosine 5'-monophosphate phosphohydrolase | H2O + AMP → Phosphate + Adenosine | cytosol | 3.1.3.5 | 1423760_._3_._peg_._1494 | -
Adenosine ribohydrolase | H2O + Adenosine ⇌ D-Ribose + Adenine | cytosol | 3.2.2.1, 3.2.2.7, 3.2.2.8 | 1423760_._3_._peg_._1322 or 1423760_._3_._peg_._877 | -
Xanthosine ribohydrolase | H2O + Xanthosine ⇌ D-Ribose + XAN | cytosol | 3.2.2.1, 3.2.2.8 | 1423760_._3_._peg_._1322 or 1423760_._3_._peg_._877 | -
Inosine ribohydrolase | H2O + Inosine ⇌ D-Ribose + HYXN | cytosol | 3.2.2.1, 3.2.2.2, 3.2.2.8 | 1423760_._3_._peg_._1322 or 1423760_._3_._peg_._877 | -
Guanosine ribohydrolase | H2O + Guanosine ⇌ D-Ribose + Guanine | cytosol | 3.2.2.1, 3.2.2.8 | 1423760_._3_._peg_._1322 or 1423760_._3_._peg_._877 | -
guanosine:phosphate alpha-D-ribosyltransferase | Phosphate + Guanosine ⇌ Guanine + Ribose 1-phosphate | cytosol | 2.4.2.1, 2.4.2.15 | 1423760_._3_._peg_._1681 | -
GMP:diphosphate 5-phospho-alpha-D-ribosyltransferase | PRPP + Guanine → PPi + H+ + GMP | cytosol | 2.4.2.22, 2.4.2.7, 2.4.2.8 | 1423760_._3_._peg_._1215 or 1423760_._3_._peg_._220 | -
Guanosine 5'-monophosphate phosphohydrolase | H2O + GMP → Phosphate + Guanosine | cytosol | 3.1.3.5 | 1423760_._3_._peg_._1494 | -
ATP:GMP phosphotransferase | ATP + H+ + GMP ⇌ ADP + GDP | cytosol | 2.7.4.8 | 1423760_._3_._peg_._1243 or 1423760_._3_._peg_._1243 | -
Deoxyguanosine:orthophosphate ribosyltransferase | Phosphate + Deoxyguanosine ⇌ Guanine + deoxyribose-1-phosphate | cytosol | 2.4.2.1, 2.4.2.4 | 1423760_._3_._peg_._1681 | -
Guanine aminohydrolase | H2O + H+ + Guanine → NH3 + XAN | cytosol | 3.5.4.3 | 1423760_._3_._peg_._137 | -
XMP:pyrophosphate phosphoribosyltransferase | PRPP + XAN → PPi + H+ + XMP | cytosol | 2.4.2.22, 2.4.2.8 | (1423760_._3_._peg_._1215 or 1423760_._3_._peg_._220) or 1423760_._3_._peg_._198 | -
Xanthosine 5'-phosphate phosphohydrolase | H2O + XMP → Phosphate + Xanthosine | cytosol | 3.1.3.5 | 1423760_._3_._peg_._1494 | -
Xanthosine:orthophosphate ribosyltransferase | Phosphate + Xanthosine ⇌ XAN + Ribose 1-phosphate | cytosol | 2.4.2.-, 2.4.2.1 | 1423760_._3_._peg_._1681 | -
inosine:phosphate alpha-D-ribosyltransferase | Phosphate + Inosine ⇌ HYXN + Ribose 1-phosphate | cytosol | 2.4.2.1, 2.4.2.15 | 1423760_._3_._peg_._1681 | -
IMP:diphosphate phospho-D-ribosyltransferase | PRPP + HYXN → PPi + H+ + IMP | cytosol | 2.4.2.8 | 1423760_._3_._peg_._1215 or 1423760_._3_._peg_._220 | -
IMP:L-aspartate ligase (GDP-forming) | GTP + L-Aspartate + IMP → Phosphate + GDP + 2 H+ + Adenylosuccinate | cytosol | 6.3.4.4 | 1423760_._3_._peg_._1784 | -
N6-(1,2-dicarboxyethyl)AMP AMP-lyase (fumarate-forming) | Adenylosuccinate ⇌ AMP + Fumarate | cytosol | 4.3.2.2 | 1423760_._3_._peg_._339 or 1423760_._3_._peg_._339 | -
1-(5'-Phosphoribosyl)-5-amino-4-(N-succinocarboxamide)-imidazole AMP-lyase | SAICAR ⇌ H+ + Fumarate + AICAR | cytosol | 4.3.2.2 | 1423760_._3_._peg_._339 or 1423760_._3_._peg_._339 | -
Inosine 5'-monophosphate phosphohydrolase | H2O + IMP → Phosphate + Inosine | cytosol | 3.1.3.5, 3.1.3.99 | 1423760_._3_._peg_._1494 | -
IMP:NAD+ oxidoreductase | H2O + NAD + IMP ⇌ NADH + H+ + XMP | cytosol | 1.1.1.205 | 1423760_._3_._peg_._373 | -
Xanthosine-5'-phosphate:L-glutamine amido-ligase (AMP-forming) | H2O + ATP + L-Glutamine + XMP → PPi + AMP + L-Glutamate + 3 H+ + GMP | cytosol | 6.3.5.2 | - | -
Deoxyinosine:orthophosphate ribosyltransferase | Phosphate + Deoxyinosine ⇌ HYXN + deoxyribose-1-phosphate | cytosol | 2.4.2.1, 2.4.2.4 | 1423760_._3_._peg_._1681 | -
Deoxyadenosine:orthophosphate ribosyltransferase | Phosphate + Deoxyadenosine ⇌ Adenine + deoxyribose-1-phosphate | cytosol | 2.4.2.1 | 1423760_._3_._peg_._1681 | -
AMP:diphosphate phospho-D-ribosyltransferase | PRPP + Adenine → PPi + AMP + H+ | cytosol | 2.4.2.7, 2.4.2.8 | 1423760_._3_._peg_._1675 or 1423760_._3_._peg_._2190 | -
Adenosine:phosphate alpha-D-ribosyltransferase | Phosphate + Adenosine ⇌ Adenine + Ribose 1-phosphate | cytosol | 2.4.2.1 | 1423760_._3_._peg_._1681 | -
urate-3-ribonucleoside:phosphate D-ribosyltransferase | Phosphate + Urate-3-ribonucleoside ⇌ Urate + Ribose 1-phosphate | cytosol | 2.4.2.16 | 1423760_._3_._peg_._1990 | -
ATP:adenosine 5'-phosphotransferase | ATP + Adenosine ⇌ ADP + AMP + H+ | cytosol | 2.7.1.20, 2.7.1.74 | 1423760_._3_._peg_._2186 | -
1-(5-Phosphoribosyl)-5-amino-4-carboxyimidazole:L-aspartate ligase (ADP-forming) | ATP + L-Aspartate + 5'-Phosphoribosyl-4-carboxy-5-aminoimidazole → ADP + Phosphate + H+ + SAICAR | cytosol | 6.3.2.6 | 1423760_._3_._peg_._1343 or 1423760_._3_._peg_._1348 | -
ADPribose ribophosphohydrolase | H2O + ADPribose → AMP + 2 H+ + ribose-5-phosphate | cytosol | 3.6.1.-, 3.6.1.13, 3.6.1.21 | 1423760_._3_._peg_._1392 | -
2'-Deoxyadenosine 5'-diphosphate:oxidized-thioredoxin 2'-oxidoreductase | ADP + trdrd → H2O + dADP + trdox | cytosol | 1.17.4.1 | 1423760_._3_._peg_._1571 and 1423760_._3_._peg_._1572 and 1423760_._3_._peg_._446 | -
ATP:dAMP phosphotransferase | ATP + H+ + dAMP ⇌ ADP + dADP | cytosol | 2.7.4.11, 2.7.4.3 | 1423760_._3_._peg_._183 | -
ATP:GTP 3'-diphosphotransferase | ATP + GTP ⇌ AMP + 2 H+ + Guanosine 5'-triphosphate,3'-diphosphate | cytosol | 2.7.6.5 | 1423760_._3_._peg_._1904 or (1423760_._3_._peg_._1475 or 1423760_._3_._peg_._319) | -
2'-Deoxyguanosine 5'-diphosphate:oxidized-thioredoxin 2'-oxidoreductase | GDP + trdrd → H2O + dGDP + trdox | cytosol | 1.17.4.1 | 1423760_._3_._peg_._1571 and 1423760_._3_._peg_._1572 and 1423760_._3_._peg_._446 | -
ATP:(d)GMP phosphotransferase | ATP + H+ + dGMP ⇌ ADP + dGDP | cytosol | 2.7.4.12, 2.7.4.8 | 1423760_._3_._peg_._1243 or 1423760_._3_._peg_._1243 | -
ATP:carbamate phosphotransferase | ATP + CO2 + NH3 ⇌ ADP + 2 H+ + Carbamoylphosphate | cytosol | 2.7.2.2 | 1423760_._3_._peg_._680 | -
5-Hydroxyisourate amidohydrolase | H2O + 5-Hydroxyisourate → H+ + 5-Hydroxy-2-oxo-4-ureido-2,5-dihydro-1H-imidazole-5-carboxylate | cytosol | 3.5.2.17 | 1423760_._3_._peg_._1267 | -
rxn04457 | 5-Hydroxy-2-oxo-4-ureido-2,5-dihydro-1H-imidazole-5-carboxylate → CO2 + (R)-Allantoin | cytosol | - | - | -
2'-Deoxyadenosine 5'-triphosphate:oxydized-thioredoxin 2'-oxidoreductase | ATP + trdrd → H2O + dATP + trdox | cytosol | 1.17.4.2 | 1423760_._3_._peg_._1528 | -
2'-Deoxyguanosine 5'-monophosphate phosphohydrolase | H2O + dGMP → Phosphate + Deoxyguanosine | cytosol | 3.1.3.5 | 1423760_._3_._peg_._1494 | -
ATP:deoxyguanosine 5'-phosphotransferase | ATP + Deoxyguanosine ⇌ ADP + H+ + dGMP | cytosol | 2.7.1.113 | ((1423760_._3_._peg_._1457 or 1423760_._3_._peg_._1936) and (1423760_._3_._peg_._1457 or 1423760_._3_._peg_._1936)) or (1423760_._3_._peg_._1457 or 1423760_._3_._peg_._1936) | -
ATP:deoxyadenosine 5'-phosphotransferase | ATP + Deoxyadenosine ⇌ ADP + H+ + dAMP | cytosol | 2.7.1.76 | (1423760_._3_._peg_._1457 or 1423760_._3_._peg_._1936) and (1423760_._3_._peg_._1457 or 1423760_._3_._peg_._1936) | -
2'-Deoxyadenosine 5'-monophosphate phosphohydrolase | H2O + dAMP → Phosphate + Deoxyadenosine | cytosol | 3.1.3.5 | 1423760_._3_._peg_._1494 | -

Genes: 1423760_._3_._peg_._1215, 1423760_._3_._peg_._220, 1423760_._3_._peg_._280, 1423760_._3_._peg_._325, 1423760_._3_._peg_._1681, 1423760_._3_._peg_._339, 1423760_._3_._peg_._1904, 1423760_._3_._peg_._183, 1423760_._3_._peg_._1494, 1423760_._3_._peg_._1528, 1423760_._3_._peg_._1457, 1423760_._3_._peg_._1936, 1423760_._3_._peg_._1322, 1423760_._3_._peg_._877, 1423760_._3_._peg_._1675, 1423760_._3_._peg_._2190, 1423760_._3_._peg_._1347, 1423760_._3_._peg_._1784, 1423760_._3_._peg_._1243, 1423760_._3_._peg_._1343, 1423760_._3_._peg_._1348, 1423760_._3_._peg_._198, 1423760_._3_._peg_._1350, 1423760_._3_._peg_._1392, 1423760_._3_._peg_._1351, 1423760_._3_._peg_._1990, 1423760_._3_._peg_._1571, 1423760_._3_._peg_._1572, 1423760_._3_._peg_._446, 1423760_._3_._peg_._1475, 1423760_._3_._peg_._319, 1423760_._3_._peg_._373, 1423760_._3_._peg_._1344, 1423760_._3_._peg_._1345, 1423760_._3_._peg_._1346, 1423760_._3_._peg_._2186, 1423760_._3_._peg_._680, 1423760_._3_._peg_._1267, 1423760_._3_._peg_._137, 1423760_._3_._peg_._1349

Subsystem: Purine metabolism